GCA_000024945.1 (dienerlab/2026_strain_course): streptorubin B biosynthesis
Organism: an organism or community that the file does not name
77 reactions and 5 genes.

reaction | equation | compartment | EC | gene rule | PMID
rxn05324_c0: Dodecanoyl-[acyl-carrier protein]:malonyl-CoA C-acyltransferase(decarboxylating, oxoacyl- and enoyl-reducing) | H+ + NADH + (2E)-Dodecenoyl-[acp] -> NAD + Dodecanoyl-ACP | cytosol | 1.3.1.9 | CP001820_1_692 or CP001820_1_699 | -
rxn05345_c0: dodecanoyl-[acyl-carrier-protein]:malonyl-[acyl-carrier-protein] C-acyltransferase (decarboxylating) | H+ + Dodecanoyl-ACP + Malonyl-acyl-carrierprotein- -> CO2 + 3-oxotetradecanoyl-acp + ACP | cytosol | 2.3.1.179, 2.3.1.41 | CP001820_1_698 or CP001820_1_704 | -
rxn05342_c0: (3R)-3-Hydroxytetradecanoyl-[acyl-carrier-protein]:NADP+ oxidoreductase | NADP + HMA <-> H+ + NADPH + 3-oxotetradecanoyl-acp | cytosol | 1.1.1.100 | CP001820_1_701 | -
rxn05349_c0: acetyl-CoA:[acyl-carrier-protein] S-acetyltransferase | Acetyl-CoA + ACP <-> CoA + Acetyl-ACP | cytosol | 2.3.1.180 | CP001820_1_698 | -
rxn05347_c0: Acyl-[acyl-carrier-protein]:malonyl-[acyl-carrier-protein] C-acyltransferase (decarboxylating) | H+ + Malonyl-acyl-carrierprotein- + Acetyl-ACP -> CO2 + Acetoacetyl-ACP + ACP | cytosol | 2.3.1.179, 2.3.1.41 | CP001820_1_698 or CP001820_1_704 | -
rxn05339_c0: (3R)-3-Hydroxybutanoyl-[acyl-carrier protein]:NADP+ oxidoreductase | NADP + (R)-3-Hydroxybutanoyl-[acyl-carrier protein] <-> H+ + NADPH + Acetoacetyl-ACP | cytosol | 1.1.1.100 | CP001820_1_701 | -
rxn05329_c0: (3R)-3-Hydroxybutanoyl-[acyl-carrier-protein] hydro-lyase | (R)-3-Hydroxybutanoyl-[acyl-carrier protein] -> H2O + But-2-enoyl-[acyl-carrier protein] | cytosol | 4.2.1.59 | - | -
rxn05322_c0: Butyryl-[acyl-carrier protein]:malonyl-CoA C-acyltransferase(decarboxylating, oxoacyl- and enoyl-reducing) | H+ + NADH + But-2-enoyl-[acyl-carrier protein] -> NAD + Butyryl-ACP | cytosol | 1.3.1.9 | CP001820_1_692 or CP001820_1_699 | -
rxn05346_c0: butyryl-[acyl-carrier protein]:malonyl-[acyl-carrier-protein] C-acyltransferase (decarboxylating) | H+ + Butyryl-ACP + Malonyl-acyl-carrierprotein- -> CO2 + 3-Oxohexanoyl-[acp] + ACP | cytosol | 2.3.1.179, 2.3.1.41 | CP001820_1_698 or CP001820_1_704 | -
rxn05337_c0: (3R)-3-Hydroxyhexanoyl-[acyl-carrier-protein]:NADP+ oxidoreductase | NADP + D-3-Hydroxyhexanoyl-[acp] <-> H+ + NADPH + 3-Oxohexanoyl-[acp] | cytosol | 1.1.1.100 | CP001820_1_701 | -
rxn07981_c0: 3-hydroxyacyl-[acyl-carrier-protein] dehydratase (n-C4:0) | (R)-3-Hydroxyacyl-[acyl-carrier protein] <-> H2O + But-2-enoyl-[acyl-carrier protein] | cytosol | 4.2.1.59 | - | -
rxn05330_c0: (3R)-3-Hydroxybutanoyl-[acyl-carrier-protein] hydro-lyase | D-3-Hydroxyhexanoyl-[acp] <-> H2O + (2E)-Hexenoyl-[acp] | cytosol | 4.2.1.59 | - | -
rxn05326_c0: Hexanoyl-[acyl-carrier protein]:malonyl-CoA C-acyltransferase(decarboxylating, oxoacyl- and enoyl-reducing) | H+ + NADH + (2E)-Hexenoyl-[acp] -> NAD + Hexanoyl-ACP | cytosol | 1.3.1.9 | CP001820_1_692 or CP001820_1_699 | -
rxn05350_c0: hexanoyl-[acyl-carrier protein]:malonyl-[acyl-carrier-protein] C-acyltransferase (decarboxylating) | H+ + Hexanoyl-ACP + Malonyl-acyl-carrierprotein- -> CO2 + 3-oxooctanoyl-acp + ACP | cytosol | 2.3.1.179, 2.3.1.41 | CP001820_1_698 or CP001820_1_704 | -
rxn05341_c0: (3R)-3-Hydroxyoctanoyl-[acyl-carrier-protein]:NADP+ oxidoreductase | NADP + (R)-3-Hydroxyoctanoyl-[acyl-carrier protein] <-> H+ + NADPH + 3-oxooctanoyl-acp | cytosol | 1.1.1.100 | CP001820_1_701 | -
rxn05332_c0: (3R)-3-Hydroxypalmitoyl-[acyl-carrier-protein] hydro-lyase | R-3-hydroxypalmitoyl-acyl-carrierprotein- <-> H2O + (2E)-Hexadecenoyl-[acp] | cytosol | 4.2.1.59 | - | -
rxn05328_c0: Hexadecanoyl-[acyl-carrier protein]:malonyl-CoA C-acyltransferase(decarboxylating, oxoacyl- and enoyl-reducing) | H+ + NADH + (2E)-Hexadecenoyl-[acp] -> NAD + hexadecanoyl-acp | cytosol | 1.3.1.9 | CP001820_1_692 or CP001820_1_699 | -
rxn08392_c0: trans hexadecenoyl-[acp] reductase | H+ + NADH + (2E)-Hexadecenoyl-[acp] -> NAD + Palmitoyl-ACP | cytosol | 1.3.1.9 | CP001820_1_692 or CP001820_1_699 | -
rxn08001_c0: 3-oxoacyl-[acyl-carrier-protein] synthase (n-C18:0) | H+ + Malonyl-acyl-carrierprotein- + Palmitoyl-ACP -> CO2 + ACP + 3-Oxooctadecanoyl-[acyl-carrier protein] | cytosol | 2.3.1.179, 2.3.1.41 | CP001820_1_704 | -
rxn07992_c0: 3-oxoacyl-[acyl-carrier-protein] reductase (n-C18:0) | H+ + NADPH + 3-Oxooctadecanoyl-[acyl-carrier protein] <-> NADP + R-3-Hydroxyoctadecanoyl-acyl-carrierprotein- | cytosol | 1.1.1.100 | CP001820_1_701 | -
rxn07979_c0: 3-hydroxyacyl-[acyl-carrier-protein] dehydratase (n-C18:0) | R-3-Hydroxyoctadecanoyl-acyl-carrierprotein- -> H2O + trans-octadec-2-enoyl-[acyl-carrier protein] | cytosol | 4.2.1.59 | - | -
rxn05334_c0: (3R)-3-Hydroxybutanoyl-[acyl-carrier-protein] hydro-lyase | (R)-3-Hydroxyoctanoyl-[acyl-carrier protein] -> H2O + (2E)-Octenoyl-[acp] | cytosol | 4.2.1.59 | - | -
rxn05325_c0: Octanoyl-[acyl-carrier protein]:malonyl-CoA C-acyltransferase(decarboxylating, oxoacyl- and enoyl-reducing) | H+ + NADH + (2E)-Octenoyl-[acp] -> NAD + Octanoyl-ACP | cytosol | 1.3.1.9 | CP001820_1_692 or CP001820_1_699 | -
rxn05343_c0: Octanoyl-[acyl-carrier protein]:malonyl-[acyl-carrier-protein] C-acyltransferase (decarboxylating) | H+ + Octanoyl-ACP + Malonyl-acyl-carrierprotein- -> CO2 + 3-oxodecanoyl-acp + ACP | cytosol | 2.3.1.179, 2.3.1.41 | CP001820_1_698 or CP001820_1_704 | -
rxn05338_c0: (3R)-3-Hydroxydecanoyl-[acyl-carrier-protein]:NADP+ oxidoreductase | H+ + NADPH + 3-oxodecanoyl-acp -> NADP + (R)-3-Hydroxydecanoyl-[acyl-carrier protein] | cytosol | 1.1.1.100 | CP001820_1_701 | -
rxn05333_c0: (3R)-3-Hydroxybutanoyl-[acyl-carrier-protein] hydro-lyase | (R)-3-Hydroxydecanoyl-[acyl-carrier protein] <-> H2O + (2E)-Decenoyl-[acp] | cytosol | 4.2.1.59 | - | -
rxn05327_c0: Decanoyl-[acyl-carrier protein]:malonyl-CoA C-acyltransferase(decarboxylating, oxoacyl- and enoyl-reducing) | H+ + NADH + (2E)-Decenoyl-[acp] -> NAD + Decanoyl-ACP | cytosol | 1.3.1.9 | CP001820_1_692 or CP001820_1_699 | -
rxn05348_c0: Decanoyl-[acyl-carrier protein]:malonyl-[acyl-carrier-protein] C-acyltransferase (decarboxylating) | H+ + Decanoyl-ACP + Malonyl-acyl-carrierprotein- -> CO2 + 3-oxododecanoyl-acp + ACP | cytosol | 2.3.1.179, 2.3.1.41 | CP001820_1_698 or CP001820_1_704 | -
rxn05340_c0: (3R)-3-Hydroxydodecanoyl-[acyl-carrier-protein]:NADP+ oxidoreductase | NADP + D-3-Hydroxydodecanoyl-[acp] <-> H+ + NADPH + 3-oxododecanoyl-acp | cytosol | 1.1.1.100 | CP001820_1_701 | -
rxn05335_c0: (3R)-3-Hydroxypalmitoyl-[acyl-carrier-protein] hydro-lyase | HMA <-> H2O + (2E)-Tetradecenoyl-[acp] | cytosol | 4.2.1.59 | - | -
rxn05323_c0: Tetradecanoyl-[acyl-carrier protein]:malonyl-CoA C-acyltransferase(decarboxylating, oxoacyl- and enoyl-reducing) | H+ + NADH + (2E)-Tetradecenoyl-[acp] -> NAD + Myristoyl-ACP | cytosol | 1.3.1.9 | CP001820_1_692 or CP001820_1_699 | -
rxn05344_c0: Tetradecanoyl-[acyl-carrier protein]:malonyl-[acyl-carrier-protein] C-acyltransferase (decarboxylating) | H+ + Myristoyl-ACP + Malonyl-acyl-carrierprotein- -> CO2 + 3-oxohexadecanoyl-acp + ACP | cytosol | 2.3.1.179, 2.3.1.41 | CP001820_1_698 or CP001820_1_704 | -
rxn05336_c0: (3R)-3-Hydroxypalmitoyl-[acyl-carrier-protein]:NADP+ oxidoreductase | NADP + R-3-hydroxypalmitoyl-acyl-carrierprotein- <-> H+ + NADPH + 3-oxohexadecanoyl-acp | cytosol | 1.1.1.100 | CP001820_1_701 | -
rxn05360_c0: 4-methyl-3-oxo-hexanoyl-ACP:NADP+ oxidoreductase | H+ + NADPH + 4-methyl-3-oxo-hexanoyl-ACP <-> NADP + 4-methyl-3-hydroxy-hexanoyl-ACP | cytosol | 1.1.1.100 | CP001820_1_701 | -
rxn05364_c0: 6-methyl-3-oxo-octanoyl-ACP:NADP+ oxidoreductase | H+ + NADPH + 6-methyl-3-oxo-octanoyl-ACP <-> NADP + 6-methyl-3-hydroxy-octanoyl-ACP | cytosol | 1.1.1.100 | CP001820_1_701 | -
rxn05368_c0: 8-methyl-3-oxo-decanoyl-ACP:NADP+ oxidoreductase | H+ + NADPH + 8-methyl-3-oxo-decanoyl-ACP <-> NADP + 8-methyl-3-hydroxy-decanoyl-ACP | cytosol | 1.1.1.100 | CP001820_1_701 | -
rxn05372_c0: 10-methyl-3-oxo-dodecanoyl-ACP:NADP+ oxidoreductase | H+ + NADPH + 10-methyl-3-oxo-dodecanoyl-ACP <-> NADP + 10-methyl-3-hydroxy-dodecanoyl-ACP | cytosol | 1.1.1.100 | CP001820_1_701 | -
rxn05376_c0: 12-methyl-3-oxo-tetra-decanoyl-ACP:NADP+ oxidoreductase | H+ + NADPH + 12-methyl-3-oxo-tetra-decanoyl-ACP <-> NADP + 12-methyl-3-hydroxy-tetra-decanoyl-ACP | cytosol | 1.1.1.100 | CP001820_1_701 | -
rxn05380_c0: 14-methyl-3-oxo-hexa-decanoyl-ACP:NADP+ oxidoreductase | H+ + NADPH + 14-methyl-3-oxo-hexa-decanoyl-ACP <-> NADP + 14-methyl-3-hydroxy-hexa-decanoyl-ACP | cytosol | 1.1.1.100 | CP001820_1_701 | -
rxn05385_c0: 5-methyl-3-oxo-hexanoyl-ACP:NADP+ oxidoreductase | H+ + NADPH + 5-methyl-3-oxo-hexanoyl-ACP <-> NADP + 5-methyl-3-hydroxy-hexanoyl-ACP | cytosol | 1.1.1.100 | CP001820_1_701 | -
rxn05389_c0: 7-methyl-3-oxo-octanoyl-ACP:NADP+ oxidoreductase | H+ + NADPH + 7-methyl-3-oxo-octanoyl-ACP <-> NADP + 7-methyl-3-hydroxy-octanoyl-ACP | cytosol | 1.1.1.100 | CP001820_1_701 | -
rxn05393_c0: 9-methyl-3-oxo-decanoyl-ACP:NADP+ oxidoreductase | H+ + NADPH + 9-methyl-3-oxo-decanoyl-ACP <-> NADP + 9-methyl-3-hydroxy-decanoyl-ACP | cytosol | 1.1.1.100 | CP001820_1_701 | -
rxn05397_c0: 11-methyl-3-oxo-dodecanoyl-ACP:NADP+ oxidoreductase | H+ + NADPH + 11-methyl-3-oxo-dodecanoyl-ACP <-> NADP + 11-methyl-3-hydroxy-dodecanoyl-ACP | cytosol | 1.1.1.100 | CP001820_1_701 | -
rxn05401_c0: 13-methyl-3-oxo-tetra-decanoyl-ACP:NADP+ oxidoreductase | H+ + NADPH + 13-methyl-3-oxo-tetra-decanoyl-ACP <-> NADP + 13-methyl-3-hydroxy-tetra-decanoyl-ACP | cytosol | 1.1.1.100 | CP001820_1_701 | -
rxn05405_c0: 15-methyl-3-oxo-hexa-decanoyl-ACP:NADP+ oxidoreductase | H+ + NADPH + 15-methyl-3-oxo-hexa-decanoyl-ACP <-> NADP + 15-methyl-3-hydroxy-hexa-decanoyl-ACP | cytosol | 1.1.1.100 | CP001820_1_701 | -
rxn05410_c0: 4-methyl-3-oxo-pentanoyl-ACP:NADP+ oxidoreductase | H+ + NADPH + 4-methyl-3-oxo-pentanoyl-ACP <-> NADP + 4-methyl-3-hydroxy-pentanoyl-ACP | cytosol | 1.1.1.100 | CP001820_1_701 | -
rxn05414_c0: 6-methyl-3-oxo-heptanoyl-ACP:NADP+ oxidoreductase | H+ + NADPH + 6-methyl-3-oxo-heptanoyl-ACP <-> NADP + 6-methyl-3-hydroxy-heptanoyl-ACP | cytosol | 1.1.1.100 | CP001820_1_701 | -
rxn05418_c0: 8-methyl-3-oxo-nonanoyl-ACP:NADP+ oxidoreductase | H+ + NADPH + 8-methyl-3-oxo-nonanoyl-ACP <-> NADP + 8-methyl-3-hydroxy-nonanoyl-ACP | cytosol | 1.1.1.100 | CP001820_1_701 | -
rxn05422_c0: 10-methyl-3-oxo-undecanoyl-ACP:NADP+ oxidoreductase | H+ + NADPH + 10-methyl-3-oxo-undecanoyl-ACP <-> NADP + 10-methyl-3-hydroxy-undecanoyl-ACP | cytosol | 1.1.1.100 | CP001820_1_701 | -
rxn05426_c0: 12-methyl-3-oxo-tridecanoyl-ACP:NADP+ oxidoreductase | H+ + NADPH + 12-methyl-3-oxo-tridecanoyl-ACP <-> NADP + 12-methyl-3-hydroxy-tridecanoyl-ACP | cytosol | 1.1.1.100 | CP001820_1_701 | -
rxn05430_c0: 14-methyl-3-oxo-pentadecanoyl-ACP:NADP+ oxidoreductase | H+ + NADPH + 14-methyl-3-oxo-pentadecanoyl-ACP <-> NADP + 14-methyl-3-hydroxy-pentadecanoyl-ACP | cytosol | 1.1.1.100 | CP001820_1_701 | -
rxn05461_c0: 3-Hydroxyoctodecanoyl-ACP:NADP+ oxidoreductase | H+ + NADPH + 3-Oxooctodecanoyl-ACP <-> NADP + 3-Hydroxyoctodecanoyl-ACP | cytosol | 1.1.1.100 | CP001820_1_701 | -
rxn05994_c0: acyl-[acyl-carrier-protein]:NAD+ oxidoreductase | H+ + NADH + trans-2,3-Dehydroacyl-[acyl-carrier protein] -> NAD + Acyl-[acyl-carrier protein] | cytosol | 1.3.1.9 | CP001820_1_692 or CP001820_1_699 | -
rxn06698_c0: (3R)-3-Hydroxypalmitoyl-[acyl-carrier protein] hydro-lyase | R-3-hydroxypalmitoyl-acyl-carrierprotein- <-> H2O + 2-Hexadecenoyl-[acyl-carrier protein] | cytosol | 4.2.1.59 | - | -
rxn07579_c0: rxn07579 | H+ + NADH + (2E)-Octadecenoyl-[acp] -> NAD + Stearoyl-[acyl-carrier protein] | cytosol | 1.3.1.9 | CP001820_1_692 or CP001820_1_699 | -
rxn07997_c0: 3-oxoacyl-[acyl-carrier-protein] synthase (n-C12:1) | H+ + Malonyl-acyl-carrierprotein- + cis-dec-3-enoyl-[acyl-carrier protein] -> CO2 + ACP + 3-oxo-cis-dodec-5-enoyl-[acyl-carrier protein] | cytosol | 2.3.1.179, 2.3.1.41 | CP001820_1_704 | -
rxn07987_c0: 3-oxoacyl-[acyl-carrier-protein] reductase (n-C12:1) | H+ + NADPH + 3-oxo-cis-dodec-5-enoyl-[acyl-carrier protein] <-> NADP + (R)-3-hydroxy-cis-dodec-5-enoyl-[acyl-carrier protein] | cytosol | 1.1.1.100 | CP001820_1_701 | -
rxn07976_c0: 3-hydroxyacyl-[acyl-carrier-protein] dehydratase (n-C12:1) | (R)-3-hydroxy-cis-dodec-5-enoyl-[acyl-carrier protein] -> H2O + trans-3-cis-5-dodecenoyl-[acyl-carrier protein] | cytosol | 4.2.1.59 | - | -
rxn08386_c0: enoyl-[acyl-carrier-protein] reductase (NADH) (n-C12:1) | H+ + NADH + trans-3-cis-5-dodecenoyl-[acyl-carrier protein] <-> NAD + cis-dodec-5-enoyl-[acyl-carrier protein] | cytosol | 1.3.1.9 | CP001820_1_692 or CP001820_1_699 | -
rxn07998_c0: 3-oxoacyl-[acyl-carrier-protein] synthase (n-C14:1) | H+ + Malonyl-acyl-carrierprotein- + cis-dodec-5-enoyl-[acyl-carrier protein] -> CO2 + ACP + 3-oxo-cis-myristol-7-eoyl-[acyl-carrier protein] | cytosol | 2.3.1.179, 2.3.1.41 | CP001820_1_704 | -
rxn07989_c0: 3-oxoacyl-[acyl-carrier-protein] reductase (n-C14:1) | H+ + NADPH + 3-oxo-cis-myristol-7-eoyl-[acyl-carrier protein] <-> NADP + (R)-3-hydroxy-cis-myristol-7-eoyl-[acyl-carrier protein] | cytosol | 1.1.1.100 | CP001820_1_701 | -
rxn07977_c0: 3-hydroxyacyl-[acyl-carrier-protein] dehydratase (n-C14:1) | (R)-3-hydroxy-cis-myristol-7-eoyl-[acyl-carrier protein] -> H2O + trans-3-cis-7-myristoleoyl-[acyl-carrier protein] | cytosol | 4.2.1.59 | - | -
rxn08390_c0: enoyl-[acyl-carrier-protein] reductase (NADH) (n-C14:1) | H+ + NADH + trans-3-cis-7-myristoleoyl-[acyl-carrier protein] <-> NAD + Tetradecenoyl-ACP | cytosol | 1.3.1.9 | CP001820_1_692 or CP001820_1_699 | -
rxn08000_c0: 3-oxoacyl-[acyl-carrier-protein] synthase (n-C16:1) | H+ + Malonyl-acyl-carrierprotein- + Tetradecenoyl-ACP -> CO2 + ACP + 3-oxo-cis-palm-9-eoyl-[acyl-carrier protein] | cytosol | 2.3.1.179, 2.3.1.41 | CP001820_1_704 | -
rxn07991_c0: 3-oxoacyl-[acyl-carrier-protein] reductase (n-C16:1) | H+ + NADPH + 3-oxo-cis-palm-9-eoyl-[acyl-carrier protein] <-> NADP + (R)-3-hydroxy-cis-palm-9-eoyl-[acyl-carrier protein] | cytosol | 1.1.1.100 | CP001820_1_701 | -
rxn07978_c0: 3-hydroxyacyl-[acyl-carrier-protein] dehydratase (n-C16:1) | (R)-3-hydroxy-cis-palm-9-eoyl-[acyl-carrier protein] -> H2O + trans-3-cis-9-palmitoleoyl-[acyl-carrier protein] | cytosol | 4.2.1.59 | - | -
rxn08394_c0: enoyl-[acyl-carrier-protein] reductase (NADH) (n-C16:1) | H+ + NADH + trans-3-cis-9-palmitoleoyl-[acyl-carrier protein] <-> NAD + Hexadecenoyl-ACP | cytosol | 1.3.1.9 | CP001820_1_692 or CP001820_1_699 | -
rxn08002_c0: 3-oxoacyl-[acyl-carrier-protein] synthase (n-C18:1) | H+ + Malonyl-acyl-carrierprotein- + Hexadecenoyl-ACP -> CO2 + ACP + 3-oxo-cis-vacc-11-enoyl-[acyl-carrier protein] | cytosol | 2.3.1.179, 2.3.1.41 | CP001820_1_704 | -
rxn07993_c0: 3-oxoacyl-[acyl-carrier-protein] reductase (n-C18:1) | H+ + NADPH + 3-oxo-cis-vacc-11-enoyl-[acyl-carrier protein] <-> NADP + (R)-3-hydroxy-cis-vacc-11-enoyl-[acyl-carrier protein] | cytosol | 1.1.1.100 | CP001820_1_701 | -
rxn07980_c0: 3-hydroxyacyl-[acyl-carrier-protein] dehydratase (n-C18:1) | (R)-3-hydroxy-cis-vacc-11-enoyl-[acyl-carrier protein] -> H2O + trans-3-cis-11-vacceoyl-[acyl-carrier protein] | cytosol | 4.2.1.59 | - | -
rxn08398_c0: enoyl-[acyl-carrier-protein] reductase (NADH) (n-C18:1) | H+ + NADH + trans-3-cis-11-vacceoyl-[acyl-carrier protein] <-> NAD + Octadecenoyl-ACP | cytosol | 1.3.1.9 | CP001820_1_692 or CP001820_1_699 | -
rxn08766_c0: beta-ketoacyl-ACP synthase (2) | H+ + Acetyl-CoA + Malonyl-acyl-carrierprotein- -> CO2 + CoA + Acetoacetyl-ACP | cytosol | 2.3.1.180 | CP001820_1_698 | -
rxn13667_c0: b-ketoacyl synthetase (Iso-C14:0) | 12 H+ + 8 NADPH + 4 Malonyl-acyl-carrierprotein- + Iso-C6:0 ACP -> 4 H2O + 4 CO2 + 8 NADP + 4 ACP + Iso-C14:0 ACP | cytosol | 2.3.1.179, 2.3.1.41 | CP001820_1_704 | -
rxn13668_c0: b-ketoacyl synthetase (Iso-C15:0) | 12 H+ + 8 NADPH + 4 Malonyl-acyl-carrierprotein- + Iso-C7:0 ACP -> 4 H2O + 4 CO2 + 8 NADP + 4 ACP + iso-C15:0 ACP | cytosol | 2.3.1.179, 2.3.1.41 | CP001820_1_704 | -
rxn13669_c0: b-ketoacyl synthetase (C15:0) | 15 H+ + 10 NADPH + 5 Malonyl-acyl-carrierprotein- + Fatty Acid (n-C5:0 ACP) -> 5 H2O + 5 CO2 + 10 NADP + 5 ACP + pentadecanoyl-ACP (n-C15:0ACP) | cytosol | 2.3.1.179, 2.3.1.41 | CP001820_1_704 | -
rxn13671_c0: b-ketoacyl synthetase (Iso-C16:0) | 15 H+ + 10 NADPH + 5 Malonyl-acyl-carrierprotein- + Iso-C6:0 ACP -> 5 H2O + 5 CO2 + 10 NADP + 5 ACP + Iso-C16:0 ACP | cytosol | 2.3.1.179, 2.3.1.41 | CP001820_1_704 | -
rxn13673_c0: b-ketoacyl synthetase (C17:0) | 18 H+ + 12 NADPH + 6 Malonyl-acyl-carrierprotein- + Fatty Acid (n-C5:0 ACP) -> 6 H2O + 6 CO2 + 12 NADP + 6 ACP + heptadecanoyl-ACP (n-C17:0ACP) | cytosol | 2.3.1.179, 2.3.1.41 | CP001820_1_704 | -

Genes: CP001820_1_692, CP001820_1_699, CP001820_1_701, CP001820_1_698, CP001820_1_704